One subsystem of 515619.6 (emmamglass/Bacterial_Pathogens_GENRE_Database), a genome-scale metabolic model of Agathobacter rectalis ATCC 33656: 10 reactions and 11 genes.
The model file names no subsystems; reactions are grouped by the subsystem or pathway that their identifiers have in BiGG, VMH, KEGG or MetaCyc, so a group may be only a fragment of its pathway.
Gene identifiers with a prefix, such as ppse:BN5_3084, appear to be sequence matches in KEGG and can belong to other species.

reaction | equation | compartment | EC | gene rule | PMID
4-Hydroxybenzoyl-CoA hydrolase | 4-Hydroxybenzoyl-CoA + H2O => CoA + 4-Hydroxybenzoate + H+ | cytosol | 3.1.2.23 | ppse:BN5_3084 | -
Tyrosine Transaminase | L-Tyrosine + 2-Oxoglutarate <=> p-hydroxyphenylpyruvate + L-Glutamate | cytosol | 2.6.1.1, 2.6.1.5, 2.6.1.57 | mdv:C5Q96_00430 or ere:EUBREC_1390 or ere:EUBREC_0560 | -
Nadh:Menaquinone Oxidoreductase | mql7 + NADH + H+ <=> Menaquinol + NAD | cytosol | 1.6.5.2 | pta:HPL003_03345 or mzh:Mzhil_1248 or mhi:Mhar_2273 or vga:BSQ33_18820 | -
Nadh:Phylloquinone Oxidoreductase | Vitamin K1 + AH2 <=> Phytonadiol + A | cytosol | 1.6.5.2 | pta:HPL003_03345 or mzh:Mzhil_1248 or mhi:Mhar_2273 or vga:BSQ33_18820 | -
R05614 | 2-Octaprenyl-3-methyl-5-hydroxy-6-methoxy-1,4-benzoquinone + S-Adenosyl-L-methionine <=> Ubiquinone-8 + S-Adenosyl-homocysteine + 3 H+ | cytosol | 2.1.1.64 | cohn:KCTCHS21_33550 | -
S-Adenosyl-L-Methionine:3-(All-Trans-Octaprenyl)Benzene-1,2-Diol 2-O-Methyltransferase | 2-Octaprenyl-6-hydroxyphenol + S-Adenosyl-L-methionine <=> 2-Octaprenyl-6-methoxyphenol + S-Adenosyl-homocysteine + H+ | cytosol | 2.1.1.222 | cohn:KCTCHS21_33550 | -
S-Adenosyl-L-Methionine:3-Polyprenylcatechol 1-O-Methyltransferase; | 3-Polyprenylcatechol + S-Adenosyl-L-methionine <=> 2-Polyprenyl-6-methoxyphenol + S-Adenosyl-homocysteine + H+ | cytosol | 2.1.1.-, 2.1.1.222 | cohn:KCTCHS21_33550 | -
R08781 | 2-Polyprenyl-3-methyl-5-hydroxy-6-methoxy-1,4-benzoquinone + S-Adenosyl-L-methionine <=> Q + S-Adenosyl-homocysteine | cytosol | 2.1.1.114, 2.1.1.64 | cohn:KCTCHS21_33550 | -
(1R,6R)-6-hydroxy-2-succinylcyclohexa-2,4-diene-1-carboxylate hydrolyase (2-succinylbenzoate-forming) | SHCHC => Succinylbenzoate + H2O | cytosol | 4.2.1.113 | aap:NT05HA_0092 | -
Sephchc Synthase | Isochorismate + 2-Oxoglutarate + H+ => 2-Succinyl-5-enolpyruvyl-6-hydroxy-3-cyclohexene-1-carboxylate + CO2 | cytosol | 2.2.1.9 | tpi:TREPR_2540 | -

Genes: ppse:BN5_3084, mdv:C5Q96_00430, ere:EUBREC_1390, ere:EUBREC_0560, pta:HPL003_03345, mzh:Mzhil_1248, mhi:Mhar_2273, vga:BSQ33_18820, cohn:KCTCHS21_33550, aap:NT05HA_0092, tpi:TREPR_2540

Subsystem: Ubiquinone and other terpenoid-quinone biosynthesis